Glycerophospholipid metabolism in Bacillus cereus H3081 97 (part 1 of 2)
Subsystem of AGORA2 Bacillus cereus H3081 97, a genome-scale metabolic model of Bacillus cereus H3081 97, version 2.01. It holds 201 reactions and 75 genes.

1. 14-methyl-hexa-decanoyl-ACP[acyl-carrier-protein] transferase, EC 2.3.1.180
   14-methyl-hexa-decanoyl-ACP + CoA <=> acyl carrier protein + fa12coa,Anteiso-C17:0 CoA Anteisoheptadecanoyl-CoA  (cytosol)
   Genes: BCH308197_RS27960

2. 2-methylbutanoyl-CoA[acyl-carrier-protein] transferase, EC 2.3.1.180
   2-methylbutanoyl-CoA(4-) + acyl carrier protein <=> 2-methylbutanoyl-ACP,2-methylbutyryl-ACP + CoA  (cytosol)
   Genes: BCH308197_RS27960

3. 12-methyl-tetra-decanoyl-ACP[acyl-carrier-protein] transferase, EC 2.3.1.180
   12-methyl-tetra-decanoyl-ACP + CoA <=> acyl carrier protein + fa4coa,Anteiso-C15:0 CoA Anteisopentadecanoyl-CoA  (cytosol)
   Genes: BCH308197_RS27960

4. 2-methylpropionyl-CoA[acyl-carrier-protein] transferase, EC 2.3.1.180
   acyl carrier protein + isobutyryl-CoA(4-) <=> 2-methylpropionyl-ACP,isobutyryl-ACP + CoA  (cytosol)
   Genes: BCH308197_RS27960

5. 14-methyl-pentadecanoyl-ACP[acyl-carrier-protein] transferase, EC 2.3.1.180
   14-methyl-pentadecanoyl-ACP + CoA <=> acyl carrier protein + fa6coa,Iso-C16:0 CoA Isohexadecanoyl-CoA  (cytosol)
   Genes: BCH308197_RS27960

6. 15-methyl-hexa-decanoyl-ACP[acyl-carrier-protein] transferase, EC 2.3.1.180
   15-methyl-hexa-decanoyl-ACP + CoA <=> acyl carrier protein + fa11coa, Iso-C17:0 CoA Isoheptadecanoyl-CoA  (cytosol)
   Genes: BCH308197_RS27960

7. 13-methyl-tetra-decanoyl-ACP[acyl-carrier-protein] transferase, EC 2.3.1.180
   13-methyl-tetra-decanoyl-ACP + CoA <=> acyl carrier protein + fa3coa,Iso-C15:0 CoA Isopentadecanoyl-CoA  (cytosol)
   Genes: BCH308197_RS27960

8. 12-methyl-tridecanoyl-ACP[acyl-carrier-protein] transferase, EC 2.3.1.180
   12-methyl-tridecanoyl-ACP + CoA <=> acyl carrier protein + fa1coa,Iso-C14:0 CoA Isotetradecanoyl-CoA  (cytosol)
   Genes: BCH308197_RS27960

9. 3-methylbutanoyl-CoA[acyl-carrier-protein] transferase, EC 2.3.1.180
   acyl carrier protein + Isovaleryl-CoA <=> 3-methylbutanoyl-ACP,isovaleryl-ACP + CoA  (cytosol)
   Genes: BCH308197_RS27960

10. hexadecanoyl-ACP[acyl-carrier-protein] transferase, EC 2.3.1.180
   CoA + Palmitoyl-ACP (n-C16:0ACP) <=> acyl carrier protein + Palmitoyl-CoA (n-C16:0CoA)  (cytosol)
   Genes: BCH308197_RS27960

11. stearyl-ACP[acyl-carrier-protein] transferase, EC 2.3.1.180
   CoA + Octadecanoyl-ACP (n-C18:0ACP) <=> acyl carrier protein + Stearoyl-CoA (n-C18:0CoA)  (cytosol)
   Genes: BCH308197_RS27960

12. tetradecanoyl-ACP[acyl-carrier-protein] transferase, EC 2.3.1.180
   CoA + Myristoyl-ACP (n-C14:0ACP) <=> acyl carrier protein + Tetradecanoyl-CoA (n-C14:0CoA)  (cytosol)
   Genes: BCH308197_RS27960

13. myristoyl-1-acylglycerol-3-phosphate O-acyltransferase, EC 2.3.1.51
   1-tetradecanoyl-sn-glycerol 3-phosphate + Tetradecanoyl-CoA (n-C14:0CoA) => CoA + 1,2-ditetradecanoyl-sn-glycerol 3-phosphate  (cytosol)
   Genes: WP_001993596.1 or BCH308197_RS25060 or WP_001993888.1 or BCH308197_RS18685

14. CDP-diacylglycerol synthetase (n-C14:0), EC 2.7.7.41
   CTP + H+ + 1,2-ditetradecanoyl-sn-glycerol 3-phosphate => CDP-1,2-ditetradecanoylglycerol + Diphosphate  (cytosol)
   Genes: WP_000813584.1 or BCH308197_RS26575

15. Phosphatidylglycerol synthase (n-C14:0), EC 2.7.8.5
   CDP-1,2-ditetradecanoylglycerol + Glycerol 3-phosphate => CMP + H+ + Phosphatidylglycerophosphate (ditetradecanoyl, n-C14:0)  (cytosol)
   Genes: WP_001052963.1 or BCH308197_RS24850

16. phosphatidylglycerol phosphate phosphatase (n-C14:0), EC 3.1.3.27
   H2O + Phosphatidylglycerophosphate (ditetradecanoyl, n-C14:0) => Phosphatidylglycerol (ditetradecanoyl, n-C14:0) + phosphate  (cytosol)
   Genes: WP_001993351.1 or (BCH308197_RS20015 or BCH308197_RS02990 or BCH308197_RS21125)

17. myristoyl-cardiolipin synthase, EC 2.7.8.-
   2 Phosphatidylglycerol (ditetradecanoyl, n-C14:0) <=> cardiolipin (tetratetradecanoyl, n-C14:0) + Glycerol  (cytosol)
   Genes: BCH308197_RS09160 or BCH308197_RS22005 or BCH308197_RS07675 or BCH308197_RS12640 or BCH308197_RS24605

18. palmitoyl-cardiolipin synthase, EC 2.7.8.-
   2 Phosphatidylglycerol (dihexadecanoyl, n-C16:0) <=> cardiolipin (tetrahexadecanoyl, n-C16:0) + Glycerol  (cytosol)
   Genes: BCH308197_RS22005 or BCH308197_RS12640 or BCH308197_RS07675 or BCH308197_RS24605 or BCH308197_RS09160

19. stearoyl-cardiolipin synthase, EC 2.7.8.-
   2 Phosphatidylglycerol (dioctadecanoyl, n-C18:0) <=> cardiolipin (tetraoctadecanoyl, n-C18:0) + Glycerol  (cytosol)
   Genes: BCH308197_RS09160 or BCH308197_RS24605 or BCH308197_RS07675 or BCH308197_RS12640 or BCH308197_RS22005

20. anteisopentadecanoyl-cardiolipin synthase, EC 2.7.8.-
   2 Phosphatidylglycerol (12-methyl-tetradecanoyl, anteiso-C15) <=> cardiolipin (12-methyl-tetradecanoyl, anteiso-C15) + Glycerol  (cytosol)
   Genes: BCH308197_RS07675 or BCH308197_RS24605 or BCH308197_RS12640 or BCH308197_RS22005 or BCH308197_RS09160

21. anteisoheptadecanoyl-cardiolipin synthase, EC 2.7.8.-
   2 Phosphatidylglycerol (14-methyl-hexadecanoyl, anteiso-C17) <=> cardiolipin (14-methyl-hexadecanoyl, anteiso-C17) + Glycerol  (cytosol)
   Genes: BCH308197_RS24605 or BCH308197_RS07675 or BCH308197_RS12640 or BCH308197_RS22005 or BCH308197_RS09160

22. isotetradecanoyl-cardiolipin synthase, EC 2.7.8.-
   2 Phosphatidylglycerol (12-methyltridecanoyl, iso-C14) <=> cardiolipin (12-methyl-tridecanoyl, iso-C14) + Glycerol  (cytosol)
   Genes: BCH308197_RS22005 or BCH308197_RS12640 or BCH308197_RS07675 or BCH308197_RS24605 or BCH308197_RS09160

23. isopentadecanoyl-cardiolipin synthase, EC 2.7.8.-
   2 Phosphatidylglycerol (13-methyltetradecanoyl, iso-C15) <=> cardiolipin (13-methyl-tetradecanoyl, iso-C15) + Glycerol  (cytosol)
   Genes: BCH308197_RS09160 or BCH308197_RS12640 or BCH308197_RS07675 or BCH308197_RS24605 or BCH308197_RS22005

24. isohexadecanoyl-cardiolipin synthase, EC 2.7.8.-
   2 Phosphatidylglycerol (14-methylpentadecanoyl, iso-C16) <=> cardiolipin (14-methyl-pentadecanoyl, iso-C16) + Glycerol  (cytosol)
   Genes: BCH308197_RS09160 or BCH308197_RS22005 or BCH308197_RS07675 or BCH308197_RS24605 or BCH308197_RS12640

25. isoheptadecanoyl-cardiolipin synthase, EC 2.7.8.-
   2 Phosphatidylglycerol (15-methyl-hexadecanoyl, iso-C17) <=> cardiolipin (15-methyl-hexadecanoyl, iso-C17) + Glycerol  (cytosol)
   Genes: BCH308197_RS09160 or BCH308197_RS22005 or BCH308197_RS12640 or BCH308197_RS07675 or BCH308197_RS24605

26. Glycerol Kinase, EC 2.7.1.30
   ATP + Glycerol => ADP + Glycerol 3-phosphate + H+  (cytosol)
   Genes: WP_001993992.1 or BCH308197_RS26615

27. glycerol-3-phosphate acyltransferase (C12:0), EC 2.3.1.15
   Dodecanoyl-ACP (n-C12:0ACP) + Glycerol 3-phosphate => 1-acyl-sn-glycerol 3-phosphate(2-) + acyl carrier protein  (cytosol)
   Genes: WP_000610862.1

28. 1-tetradecanoyl-sn-glycerol 3-phosphate O-acyltransferase (n-C12:0), EC 2.3.1.51
   1-acyl-sn-glycerol 3-phosphate(2-) + Dodecanoyl-ACP (n-C12:0ACP) => acyl carrier protein + 1,2-didodecanoyl-sn-glycerol 3-phosphate  (cytosol)
   Genes: BCH308197_RS18685 or WP_001993888.1 or WP_001993596.1 or BCH308197_RS25060

29. CDP-diacylglycerol synthetase (n-C12:0), EC 2.7.7.41
   CTP + H+ + 1,2-didodecanoyl-sn-glycerol 3-phosphate => CDP-1,2-didodecanoylglycerol + Diphosphate  (cytosol)
   Genes: WP_000813584.1 or BCH308197_RS26575

30. Phosphatidylglycerol synthase (n-C12:0), EC 2.7.8.5
   CDP-1,2-didodecanoylglycerol + Glycerol 3-phosphate => CMP + H+ + Phosphatidylglycerophosphate (didodecanoyl, n-C12:0)  (cytosol)
   Genes: BCH308197_RS24850 or WP_001052963.1

31. phosphatidylglycerol phosphate phosphatase (n-C14:0), EC 3.1.3.27
   H2O + Phosphatidylglycerophosphate (didodecanoyl, n-C12:0) => Phosphatidylglycerol (didodecanoyl, n-C12:0) + phosphate  (cytosol)
   Genes: WP_001993351.1 or (BCH308197_RS02990 or BCH308197_RS21125 or BCH308197_RS20015)

32. Phosphatidylserine syntase (n-C12:0), EC 2.7.8.8
   CDP-1,2-didodecanoylglycerol + L-serine => CMP + H+ + phosphatidylserine (didodecanoyl, n-C12:0)  (cytosol)
   Genes: BCH308197_RS21770 or BCH308197_RS11035 or WP_001993102.1 or WP_001993736.1

33. Phosphatidylserine decarboxylase (n-C12:0), EC 4.1.1.65
   H+ + phosphatidylserine (didodecanoyl, n-C12:0) => CO2 + phosphatidylethanolamine (didodecanoyl, n-C12:0)  (cytosol)
   Genes: BCH308197_RS12830

34. Lysophospholipase L1 (2-acylglycerophosphotidate, n-C12:0), EC 3.1.1.5
   1-acyl-sn-glycerol 3-phosphate(2-) + H2O => laurate + Glycerol 3-phosphate + H+  (cytosol)
   Genes: BCH308197_RS07965 or BCH308197_RS20025

35. glycerol-3-phosphate acyltransferase (C14:0), EC 2.3.1.15
   Glycerol 3-phosphate + Myristoyl-ACP (n-C14:0ACP) => 1-tetradecanoyl-sn-glycerol 3-phosphate + acyl carrier protein  (cytosol)
   Genes: WP_000610862.1

36. 1-tetradecanoyl-sn-glycerol 3-phosphate O-acyltransferase (n-C14:0), EC 2.3.1.51
   1-tetradecanoyl-sn-glycerol 3-phosphate + Myristoyl-ACP (n-C14:0ACP) => acyl carrier protein + 1,2-ditetradecanoyl-sn-glycerol 3-phosphate  (cytosol)
   Genes: WP_001993888.1 or BCH308197_RS18685 or BCH308197_RS25060 or WP_001993596.1

37. Lysophospholipase L1 (2-acylglycerophosphotidate, n-C14:0), EC 3.1.1.5
   1-tetradecanoyl-sn-glycerol 3-phosphate + H2O => Glycerol 3-phosphate + H+ + tetradecanoate (n-C14:0)  (cytosol)
   Genes: BCH308197_RS07965 or BCH308197_RS20025

38. glycerol-3-phosphate acyltransferase (C14:1), EC 2.3.1.15
   Glycerol 3-phosphate + cis-tetradec-7-enoyl-[acyl-carrier protein] (n-C14:1) => 1-tetradec-7-enoyl-sn-glycerol 3-phosphate + acyl carrier protein  (cytosol)
   Genes: WP_000610862.1

39. 1-tetradec-7-enoyl-sn-glycerol 3-phosphate O-acyltransferase (n-C14:1), EC 2.3.1.51
   1-tetradec-7-enoyl-sn-glycerol 3-phosphate + cis-tetradec-7-enoyl-[acyl-carrier protein] (n-C14:1) => acyl carrier protein + 1,2-ditetradec-7-enoyl-sn-glycerol 3-phosphate  (cytosol)
   Genes: BCH308197_RS18685 or WP_001993888.1 or BCH308197_RS25060 or WP_001993596.1

40. CDP-diacylglycerol synthetase (n-C14:1), EC 2.7.7.41
   CTP + H+ + 1,2-ditetradec-7-enoyl-sn-glycerol 3-phosphate => CDP-1,2-ditetradec-7-enoylglycerol + Diphosphate  (cytosol)
   Genes: BCH308197_RS26575 or WP_000813584.1

41. Phosphatidylglycerol synthase (n-C14:1), EC 2.7.8.5
   CDP-1,2-ditetradec-7-enoylglycerol + Glycerol 3-phosphate => CMP + H+ + Phosphatidylglycerophosphate (ditetradec-7-enoyl, n-C14:1)  (cytosol)
   Genes: WP_001052963.1 or BCH308197_RS24850

42. phosphatidylglycerol phosphate phosphatase (n-C14:1), EC 3.1.3.27
   H2O + Phosphatidylglycerophosphate (ditetradec-7-enoyl, n-C14:1) => Phosphatidylglycerol (ditetradec-7-enoyl, n-C14:1) + phosphate  (cytosol)
   Genes: WP_001993351.1 or (BCH308197_RS20015 or BCH308197_RS02990 or BCH308197_RS21125)

43. Phosphatidylserine syntase (n-C14:1), EC 2.7.8.8
   CDP-1,2-ditetradec-7-enoylglycerol + L-serine => CMP + H+ + phosphatidylserine (ditetradec-7-enoyl, n-C14:1)  (cytosol)
   Genes: BCH308197_RS21770 or BCH308197_RS11035 or WP_001993102.1 or WP_001993736.1

44. Phosphatidylserine decarboxylase (n-C14:1), EC 4.1.1.65
   H+ + phosphatidylserine (ditetradec-7-enoyl, n-C14:1) => CO2 + phosphatidylethanolamine (ditetradec-7-enoyl, n-C14:1)  (cytosol)
   Genes: BCH308197_RS12830

45. Lysophospholipase L1 (2-acylglycerophosphotidate, n-C14:1), EC 3.1.1.5
   1-tetradec-7-enoyl-sn-glycerol 3-phosphate + H2O => Glycerol 3-phosphate + H+ + tetradecenoate (n-C14:1)  (cytosol)
   Genes: BCH308197_RS20025 or BCH308197_RS07965

46. glycerol-3-phosphate acyltransferase (C16:0), EC 2.3.1.15
   Glycerol 3-phosphate + Palmitoyl-ACP (n-C16:0ACP) => 1-hexadecanoyl-sn-glycerol 3-phosphate + acyl carrier protein  (cytosol)
   Genes: WP_000610862.1

47. palmitoyl-1-acylglycerol-3-phosphate O-acyltransferase, EC 2.3.1.51
   1-hexadecanoyl-sn-glycerol 3-phosphate + Palmitoyl-CoA (n-C16:0CoA) => CoA + 1,2-dihexadecanoyl-sn-glycerol 3-phosphate  (cytosol)
   Genes: WP_001993596.1 or BCH308197_RS25060 or WP_001993888.1 or BCH308197_RS18685

48. CDP-diacylglycerol synthetase (n-C16:0), EC 2.7.7.41
   CTP + H+ + 1,2-dihexadecanoyl-sn-glycerol 3-phosphate => CDP-1,2-dihexadecanoylglycerol + Diphosphate  (cytosol)
   Genes: BCH308197_RS26575 or WP_000813584.1

49. Phosphatidylglycerol synthase (n-C16:0), EC 2.7.8.5
   CDP-1,2-dihexadecanoylglycerol + Glycerol 3-phosphate => CMP + H+ + Phosphatidylglycerophosphate (dihexadecanoyl, n-C16:0)  (cytosol)
   Genes: WP_001052963.1 or BCH308197_RS24850

50. phosphatidylglycerol phosphate phosphatase (n-C16:0), EC 3.1.3.27
   H2O + Phosphatidylglycerophosphate (dihexadecanoyl, n-C16:0) => Phosphatidylglycerol (dihexadecanoyl, n-C16:0) + phosphate  (cytosol)
   Genes: WP_001993351.1 or (BCH308197_RS20015 or BCH308197_RS21125 or BCH308197_RS02990)

51. Phosphatidylserine syntase (n-C16:0), EC 2.7.8.8
   CDP-1,2-dihexadecanoylglycerol + L-serine => CMP + H+ + phosphatidylserine (dihexadecanoyl, n-C16:0)  (cytosol)
   Genes: WP_001993102.1 or WP_001993736.1 or BCH308197_RS11035 or BCH308197_RS21770

52. Phosphatidylserine decarboxylase (n-C16:0), EC 4.1.1.65
   H+ + phosphatidylserine (dihexadecanoyl, n-C16:0) => CO2 + phosphatidylethanolamine (dihexadecanoyl, n-C16:0)  (cytosol)
   Genes: BCH308197_RS12830

53. 1-hexadecanoyl-sn-glycerol 3-phosphate O-acyltransferase (n-C16:0), EC 2.3.1.51
   1-hexadecanoyl-sn-glycerol 3-phosphate + Palmitoyl-ACP (n-C16:0ACP) => acyl carrier protein + 1,2-dihexadecanoyl-sn-glycerol 3-phosphate  (cytosol)
   Genes: WP_001993596.1 or BCH308197_RS25060 or WP_001993888.1 or BCH308197_RS18685

54. Lysophospholipase L1 (2-acylglycerophosphotidate, n-C16:0), EC 3.1.1.5
   1-hexadecanoyl-sn-glycerol 3-phosphate + H2O => Glycerol 3-phosphate + H+ + Hexadecanoate (n-C16:0)  (cytosol)
   Genes: BCH308197_RS07965 or BCH308197_RS20025

55. glycerol-3-phosphate acyltransferase (C16:1), EC 2.3.1.15
   Glycerol 3-phosphate + cis-hexadec-9-enoyl-[acyl-carrier protein] (n-C16:1) => 1-hexadec-9-enoyl-sn-glycerol 3-phosphate + acyl carrier protein  (cytosol)
   Genes: WP_000610862.1

56. 1-hexadec-7-enoyl-sn-glycerol 3-phosphate O-acyltransferase (n-C16:1), EC 2.3.1.51
   1-hexadec-9-enoyl-sn-glycerol 3-phosphate + cis-hexadec-9-enoyl-[acyl-carrier protein] (n-C16:1) => acyl carrier protein + 1,2-dihexadec-9-enoyl-sn-glycerol 3-phosphate  (cytosol)
   Genes: BCH308197_RS18685 or WP_001993888.1 or BCH308197_RS25060 or WP_001993596.1

57. CDP-diacylglycerol synthetase (n-C16:1), EC 2.7.7.41
   CTP + H+ + 1,2-dihexadec-9-enoyl-sn-glycerol 3-phosphate => CDP-1,2-dihexadec-9-enoylglycerol + Diphosphate  (cytosol)
   Genes: WP_000813584.1 or BCH308197_RS26575

58. Phosphatidylglycerol synthase (n-C16:1), EC 2.7.8.5
   CDP-1,2-dihexadec-9-enoylglycerol + Glycerol 3-phosphate => CMP + H+ + Phosphatidylglycerophosphate (dihexadec-9-enoyl, n-C16:1)  (cytosol)
   Genes: BCH308197_RS24850 or WP_001052963.1

59. phosphatidylglycerol phosphate phosphatase (n-C16:1), EC 3.1.3.27
   H2O + Phosphatidylglycerophosphate (dihexadec-9-enoyl, n-C16:1) => Phosphatidylglycerol (dihexadec-9-enoyl, n-C16:1) + phosphate  (cytosol)
   Genes: WP_001993351.1 or (BCH308197_RS20015 or BCH308197_RS21125 or BCH308197_RS02990)

60. Phosphatidylserine syntase (n-C16:1), EC 2.7.8.8
   CDP-1,2-dihexadec-9-enoylglycerol + L-serine => CMP + H+ + phosphatidylserine (dihexadec-9-enoyl, n-C16:1)  (cytosol)
   Genes: BCH308197_RS21770 or BCH308197_RS11035 or WP_001993736.1 or WP_001993102.1

61. Phosphatidylserine decarboxylase (n-C16:1), EC 4.1.1.65
   H+ + phosphatidylserine (dihexadec-9-enoyl, n-C16:1) => CO2 + phosphatidylethanolamine (dihexadec-9enoyl, n-C16:1)  (cytosol)
   Genes: BCH308197_RS12830

62. Lysophospholipase L1 (2-acylglycerophosphotidate, n-C16:1), EC 3.1.1.5
   1-hexadec-9-enoyl-sn-glycerol 3-phosphate + H2O => Glycerol 3-phosphate + H+ + Hexadecenoate (n-C16:1)  (cytosol)
   Genes: BCH308197_RS20025 or BCH308197_RS07965

63. glycerol-3-phosphate acyltransferase (C18:0), EC 2.3.1.15
   Glycerol 3-phosphate + Octadecanoyl-ACP (n-C18:0ACP) => 1-octadecanoyl-sn-glycerol 3-phosphate + acyl carrier protein  (cytosol)
   Genes: WP_000610862.1

64. stearoyl-1-acylglycerol-3-phosphate O-acyltransferase, EC 2.3.1.51
   1-octadecanoyl-sn-glycerol 3-phosphate + Stearoyl-CoA (n-C18:0CoA) => CoA + 1,2-dioctadecanoyl-sn-glycerol 3-phosphate  (cytosol)
   Genes: WP_001993596.1 or BCH308197_RS25060 or BCH308197_RS18685 or WP_001993888.1

65. CDP-diacylglycerol synthetase (n-C18:0), EC 2.7.7.41
   CTP + H+ + 1,2-dioctadecanoyl-sn-glycerol 3-phosphate => CDP-1,2-dioctadecanoylglycerol + Diphosphate  (cytosol)
   Genes: BCH308197_RS26575 or WP_000813584.1

66. Phosphatidylglycerol synthase (n-C18:0), EC 2.7.8.5
   CDP-1,2-dioctadecanoylglycerol + Glycerol 3-phosphate => CMP + H+ + Phosphatidylglycerophosphate (dioctadecanoyl, n-C18:0)  (cytosol)
   Genes: WP_001052963.1 or BCH308197_RS24850

67. phosphatidylglycerol phosphate phosphatase (n-C18:0), EC 3.1.3.27
   H2O + Phosphatidylglycerophosphate (dioctadecanoyl, n-C18:0) => Phosphatidylglycerol (dioctadecanoyl, n-C18:0) + phosphate  (cytosol)
   Genes: WP_001993351.1 or (BCH308197_RS20015 or BCH308197_RS02990 or BCH308197_RS21125)

68. Phosphatidylserine syntase (n-C18:0), EC 2.7.8.8
   CDP-1,2-dioctadecanoylglycerol + L-serine => CMP + H+ + phosphatidylserine (dioctadecanoyl, n-C18:0)  (cytosol)
   Genes: BCH308197_RS21770 or BCH308197_RS11035 or WP_001993102.1 or WP_001993736.1

69. Phosphatidylserine decarboxylase (n-C18:0), EC 4.1.1.65
   H+ + phosphatidylserine (dioctadecanoyl, n-C18:0) => CO2 + phosphatidylethanolamine (dioctadecanoyl, n-C18:0)  (cytosol)
   Genes: BCH308197_RS12830

70. Phosphatidate phosphatase (n-C18:0), EC 3.1.3.4
   H2O + 1,2-dioctadecanoyl-sn-glycerol 3-phosphate => 1,2-Diacyl-sn-glycerol (dioctadecanoyl, n-C18:0) + phosphate  (cytosol)

71. diacylglycerol kinase (n-C18:0), EC 2.7.1.107
   1,2-Diacyl-sn-glycerol (dioctadecanoyl, n-C18:0) + ATP => ADP + H+ + 1,2-dioctadecanoyl-sn-glycerol 3-phosphate  (cytosol)
   Genes: WP_000085790.1 or BCH308197_RS26080 or WP_000715482.1 or WP_000977677.1

72. 1-octadecanoyl-sn-glycerol 3-phosphate O-acyltransferase (n-C18:0), EC 2.3.1.51
   1-octadecanoyl-sn-glycerol 3-phosphate + Octadecanoyl-ACP (n-C18:0ACP) => acyl carrier protein + 1,2-dioctadecanoyl-sn-glycerol 3-phosphate  (cytosol)
   Genes: WP_001993888.1 or BCH308197_RS18685 or WP_001993596.1 or BCH308197_RS25060

73. Lysophospholipase L1 (2-acylglycerophosphotidate, n-C18:0), EC 3.1.1.5
   1-octadecanoyl-sn-glycerol 3-phosphate + H2O => Glycerol 3-phosphate + H+ + octadecanoate (n-C18:0)  (cytosol)
   Genes: BCH308197_RS07965 or BCH308197_RS20025

74. glycerol-3-phosphate acyltransferase (C18:1), EC 2.3.1.15
   Glycerol 3-phosphate + cis-octadec-11-enoyl-[acyl-carrier protein] (n-C18:1) => 1-octadec-11-enoyl-sn-glycerol 3-phosphate + acyl carrier protein  (cytosol)
   Genes: WP_000610862.1

75. 1-octadec-7-enoyl-sn-glycerol 3-phosphate O-acyltransferase (n-C18:1), EC 2.3.1.51
   1-octadec-11-enoyl-sn-glycerol 3-phosphate + cis-octadec-11-enoyl-[acyl-carrier protein] (n-C18:1) => acyl carrier protein + 1,2-dioctadec-11-enoyl-sn-glycerol 3-phosphate  (cytosol)
   Genes: WP_001993596.1 or BCH308197_RS25060 or BCH308197_RS18685 or WP_001993888.1

76. CDP-diacylglycerol synthetase (n-C18:1), EC 2.7.7.41
   CTP + H+ + 1,2-dioctadec-11-enoyl-sn-glycerol 3-phosphate => CDP-1,2-dioctadec-11-enoylglycerol + Diphosphate  (cytosol)
   Genes: BCH308197_RS26575 or WP_000813584.1

77. Phosphatidylglycerol synthase (n-C18:1), EC 2.7.8.5
   CDP-1,2-dioctadec-11-enoylglycerol + Glycerol 3-phosphate => CMP + H+ + Phosphatidylglycerophosphate (dioctadec-11-enoyl, n-C18:1)  (cytosol)
   Genes: WP_001052963.1 or BCH308197_RS24850

78. phosphatidylglycerol phosphate phosphatase (n-C18:1), EC 3.1.3.27
   H2O + Phosphatidylglycerophosphate (dioctadec-11-enoyl, n-C18:1) => Phosphatidylglycerol (dioctadec-11-enoyl, n-C18:1) + phosphate  (cytosol)
   Genes: WP_001993351.1 or (BCH308197_RS20015 or BCH308197_RS02990 or BCH308197_RS21125)

79. Phosphatidylserine syntase (n-C18:1), EC 2.7.8.8
   CDP-1,2-dioctadec-11-enoylglycerol + L-serine => CMP + H+ + phosphatidylserine (dioctadec-11-enoyl, n-C18:1)  (cytosol)
   Genes: BCH308197_RS21770 or WP_001993736.1 or WP_001993102.1 or BCH308197_RS11035

80. Phosphatidylserine decarboxylase (n-C18:1), EC 4.1.1.65
   H+ + phosphatidylserine (dioctadec-11-enoyl, n-C18:1) => CO2 + phosphatidylethanolamine (dioctadec-11-enoyl, n-C18:1)  (cytosol)
   Genes: BCH308197_RS12830

81. Lysophospholipase L1 (2-acylglycerophosphotidate, n-C18:1), EC 3.1.1.5
   1-octadec-11-enoyl-sn-glycerol 3-phosphate + H2O => Glycerol 3-phosphate + H+ + octadecenoate (n-C18:1)  (cytosol)
   Genes: BCH308197_RS07965 or BCH308197_RS20025

82. anteisopentadecanoyl-glycerol-3-phosphate O-acyltransferase, EC 2.3.1.15
   fa4coa,Anteiso-C15:0 CoA Anteisopentadecanoyl-CoA + Glycerol 3-phosphate + H+ => 1-anteisopentadecanoyl-sn-glycerol 3-phosphate (12-methyl-tetradecanoyl, anteiso-C15) + CoA  (cytosol)
   Genes: WP_000610862.1

83. anteisopentadecanoyl-1-acylglycerol-3-phosphate O-acyltransferase, EC 2.3.1.51
   1-anteisopentadecanoyl-sn-glycerol 3-phosphate (12-methyl-tetradecanoyl, anteiso-C15) + fa4coa,Anteiso-C15:0 CoA Anteisopentadecanoyl-CoA => CoA + H+ + 1,2-dianteisopentadecanoyl-sn-glycerol 3-phosphate (12-methyl-tetradecanoyl, anteiso-C15)  (cytosol)
   Genes: BCH308197_RS18685 or WP_001993888.1 or WP_001993596.1 or BCH308197_RS25060

84. anteisopentadecanoyl-phosphatidate cytidylyltransferase, EC 2.7.7.41
   CTP + H+ + 1,2-dianteisopentadecanoyl-sn-glycerol 3-phosphate (12-methyl-tetradecanoyl, anteiso-C15) => CDP-1,2-dianteisopentadecanoylglycerol (12-methyl-tetradecanoyl, anteiso-C15) + Diphosphate  (cytosol)
   Genes: BCH308197_RS26575 or WP_000813584.1

85. anteisopentadecanoyl-CDPdiacylglycerolsn-glycerol-3-phosphate 3-phosphatidyltransferase, EC 2.7.8.5
   CDP-1,2-dianteisopentadecanoylglycerol (12-methyl-tetradecanoyl, anteiso-C15) + Glycerol 3-phosphate => CMP + H+ + Phosphatidylglycerophosphate (12-methyl-tetradecanoyl, anteiso-C15)  (cytosol)
   Genes: WP_001052963.1 or BCH308197_RS24850

86. anteisopentadecanoyl-Phosphatidylglycerophosphate phosphohydrolase, EC 3.1.3.27
   H2O + Phosphatidylglycerophosphate (12-methyl-tetradecanoyl, anteiso-C15) => Phosphatidylglycerol (12-methyl-tetradecanoyl, anteiso-C15) + phosphate  (cytosol)
   Genes: WP_001993351.1 or (BCH308197_RS20015 or BCH308197_RS21125 or BCH308197_RS02990)

87. anteisopentadecanoyl-CDPdiacylglycerol-serine O-phosphatidyltransferase, EC 2.7.8.8
   CDP-1,2-dianteisopentadecanoylglycerol (12-methyl-tetradecanoyl, anteiso-C15) + L-serine => CMP + H+ + Phosphatidylserine (12-methyl-tetradecanoyl, anteiso-C15)  (cytosol)
   Genes: BCH308197_RS21770 or WP_001993102.1 or WP_001993736.1 or BCH308197_RS11035

88. anteisopentadecanoyl-phosphatidylserine decarboxylase, EC 4.1.1.65
   H+ + Phosphatidylserine (12-methyl-tetradecanoyl, anteiso-C15) => CO2 + Phosphatidylethanolamine (12-methyl-tetradecanoyl, anteiso-C15)  (cytosol)
   Genes: BCH308197_RS12830

89. anteisoheptadecanoyl-glycerol-3-phosphate O-acyltransferase, EC 2.3.1.15
   fa12coa,Anteiso-C17:0 CoA Anteisoheptadecanoyl-CoA + Glycerol 3-phosphate => 1-anteisoheptadecanoyl-sn-glycerol 3-phosphate (14-methyl-hexadecanoyl, anteiso-C17) + CoA  (cytosol)
   Genes: WP_000610862.1

90. anteisoheptadecanoyl-1-acylglycerol-3-phosphate O-acyltransferase, EC 2.3.1.51
   1-anteisoheptadecanoyl-sn-glycerol 3-phosphate (14-methyl-hexadecanoyl, anteiso-C17) + fa12coa,Anteiso-C17:0 CoA Anteisoheptadecanoyl-CoA => CoA + 1,2-dianteisoheptadecanoyl-sn-glycerol 3-phosphate (14-methyl-hexadecanoyl, anteiso-C17)  (cytosol)
   Genes: BCH308197_RS25060 or WP_001993596.1 or BCH308197_RS18685 or WP_001993888.1

91. anteisoheptadecanoyl-phosphatidate cytidylyltransferase, EC 2.7.7.41
   CTP + H+ + 1,2-dianteisoheptadecanoyl-sn-glycerol 3-phosphate (14-methyl-hexadecanoyl, anteiso-C17) => CDP-1,2-dianteisoheptadecanoylglycerol (14-methyl-hexadecanoyl, anteiso-C17) + Diphosphate  (cytosol)
   Genes: WP_000813584.1 or BCH308197_RS26575

92. anteisoheptadecanoyl-CDPdiacylglycerolsn-glycerol-3-phosphate 3-phosphatidyltransferase, EC 2.7.8.5
   CDP-1,2-dianteisoheptadecanoylglycerol (14-methyl-hexadecanoyl, anteiso-C17) + Glycerol 3-phosphate => CMP + H+ + Phosphatidylglycerophosphate (14-methyl-hexadecanoyl, anteiso-C17)  (cytosol)
   Genes: BCH308197_RS24850 or WP_001052963.1

93. anteisoheptadecanoyl-Phosphatidylglycerophosphate phosphohydrolase, EC 3.1.3.27
   H2O + Phosphatidylglycerophosphate (14-methyl-hexadecanoyl, anteiso-C17) => Phosphatidylglycerol (14-methyl-hexadecanoyl, anteiso-C17) + phosphate  (cytosol)
   Genes: WP_001993351.1 or (BCH308197_RS21125 or BCH308197_RS02990 or BCH308197_RS20015)

94. anteisoheptadecanoyl-CDPdiacylglycerol-serine O-phosphatidyltransferase, EC 2.7.8.8
   CDP-1,2-dianteisoheptadecanoylglycerol (14-methyl-hexadecanoyl, anteiso-C17) + L-serine => CMP + H+ + Phosphatidylserine (14-methyl-hexadecanoyl, anteiso-C17)  (cytosol)
   Genes: BCH308197_RS11035 or WP_001993102.1 or WP_001993736.1 or BCH308197_RS21770

95. anteisoheptadecanoyl-phosphatidylserine decarboxylase, EC 4.1.1.65
   H+ + Phosphatidylserine (14-methyl-hexadecanoyl, anteiso-C17) => CO2 + Phosphatidylethanolamine (14-methyl-hexadecanoyl, anteiso-C17)  (cytosol)
   Genes: BCH308197_RS12830

96. anteisoheptadecanoyl-phosphatidic acid phosphatase, EC 3.1.3.4
   H2O + 1,2-dianteisoheptadecanoyl-sn-glycerol 3-phosphate (14-methyl-hexadecanoyl, anteiso-C17) => 1,2-Dianteisoheptadecanoyl-sn-glycerol + phosphate  (cytosol)

97. anteisoheptadecanoyl-UDP-glucosyltransferase (monoglucosyl)
   1,2-Dianteisoheptadecanoyl-sn-glycerol + UDPglucose <=> H+ + Monoglucosyl-1,2 dianteisoheptadecanoylglycerol + UDP  (cytosol)
   Genes: BCH308197_RS04330

98. anteisoheptadecanoyl-UDP-glucosyltransferase (diglucosyl)
   Monoglucosyl-1,2 dianteisoheptadecanoylglycerol + UDPglucose <=> Diglucosyl-1,2 dianteisoheptadecanoylglycerol + H+ + UDP  (cytosol)
   Genes: BCH308197_RS04330

99. anteisoheptadecanoyl-Diacylglycerol kinase, EC 2.7.1.107
   1,2-Dianteisoheptadecanoyl-sn-glycerol + ATP => ADP + H+ + 1,2-dianteisoheptadecanoyl-sn-glycerol 3-phosphate (14-methyl-hexadecanoyl, anteiso-C17)  (cytosol)
   Genes: WP_000085790.1 or BCH308197_RS26080 or WP_000715482.1 or WP_000977677.1

100. isotetradecanoyl-glycerol-3-phosphate O-acyltransferase, EC 2.3.1.15
   Glycerol 3-phosphate + H+ + fa1coa,Iso-C14:0 CoA Isotetradecanoyl-CoA => 1-isotetradecanoyl-sn-glycerol 3-phosphate (12-methyl-tridecanoyl, iso-C14) + CoA  (cytosol)
   Genes: WP_000610862.1

101. isotetradecanoyl-1-acylglycerol-3-phosphate O-acyltransferase, EC 2.3.1.51
   1-isotetradecanoyl-sn-glycerol 3-phosphate (12-methyl-tridecanoyl, iso-C14) + fa1coa,Iso-C14:0 CoA Isotetradecanoyl-CoA => CoA + H+ + 1,2-diisotetradecanoyl-sn-glycerol 3-phosphate (12-methyl-tridecanoyl, iso-C14)  (cytosol)
   Genes: WP_001993888.1 or BCH308197_RS18685 or BCH308197_RS25060 or WP_001993596.1